One subsystem of Model Exported from COBRA Toolbox (emilpaulitz/PCM), a genome-scale metabolic model of an organism or community that the file does not name: 46 reactions and 18 genes.

1. CBP synthase, EC 6.3.5.5
   H2O, water + 2 Adenosine 5-triphosphate + Glutamine + Bicarbonate -> 2 Adenosine 5-diphosphate + Orthophosphate + Glutamate + 2 H+, proton + Carbamoyl phosphate  (chloroplast)
   Genes: ATN13_1G36750 and ATN13_3G36840
   KEGG R00575

2. ATP:N-acetyl-L-glutamate 5-phosphotransferase (reversible), EC 2.7.2.8
   Adenosine 5-diphosphate + N-Acetyl-L-glutamate 5-phosphate -> Adenosine 5-triphosphate + H+, proton + N-Acetyl-L-glutamate  (chloroplast)
   Genes: ATN13_3G52980

3. carbon-dioxide:ammonia ligase (ADP-forming,carbamate-phosphorylating)
   H2O, water + 2 Adenosine 5-triphosphate + CO2, carbon dioxide + Ammonia -> 2 Adenosine 5-diphosphate + Orthophosphate + 3 H+, proton + Carbamoyl phosphate  (chloroplast)
   Genes: ATN13_1G36750
   Note: Imported from aragem model, gpr from Uniprot

4. N-(omega)-Hydroxyarginine,NADPH:oxygen oxidoreductase (nitric-oxide-forming)
   Nicotinamide adenine dinucleotide phosphate - reduced + 2 O2, oxygen + H+, proton + 2 N(omega)-Hydroxyarginine -> 2 H2O, water + Nicotinamide adenine dinucleotide phosphate + 2 L-Citrulline + 2 Nitric oxide  (chloroplast)
   Genes: ATN13_3G43200

5. L-glutamate:NAD+ oxidoreductase (deaminating)
   H2O, water + Glutamate + Nicotinamide adenine dinucleotide -> Nicotinamide adenine dinucleotide - reduced + alpha-Ketoglutarate, 2-Oxoglutarate + H+, proton + Ammonia  (chloroplast)
   Genes: ATN13_5G52560
   Note: Imported from aragem model, gpr from Uniprot

6. L-glutamate:NAD+ oxidoreductase (deaminating) (reversible)
   Nicotinamide adenine dinucleotide - reduced + alpha-Ketoglutarate, 2-Oxoglutarate + H+, proton + Ammonia -> H2O, water + Glutamate + Nicotinamide adenine dinucleotide  (chloroplast)
   Genes: ATN13_5G52560
   Note: Imported from aragem model, gpr from Uniprot

7. L-glutamine amidohydrolase, EC 1.4.7.1, 2.6.1.85, 6.3.4.2, 6.3.5.5
   H2O, water + Glutamine -> Glutamate + Ammonia  (chloroplast)
   Genes: ATN13_2G28130

8. acetyl-CoA:L-glutamate N-acetyltransferase
   [FA0705] CoA 2:0 [Acetyl coenzyme A] + Glutamate + H+, proton -> N-Acetyl-L-glutamate + Coenzyme A  (chloroplast)
   Genes: ATN13_2G36480

9. acetyl-CoA:L-glutamate N-acetyltransferase (reversible)
   N-Acetyl-L-glutamate + Coenzyme A -> [FA0705] CoA 2:0 [Acetyl coenzyme A] + Glutamate + H+, proton  (chloroplast)
   Genes: ATN13_2G36480

10. acetyl-CoA:L-glutamate N-acetyltransferase
   [FA0705] CoA 2:0 [Acetyl coenzyme A] + Glutamate + H+, proton -> N-Acetyl-L-glutamate + Coenzyme A  (chloroplast)
   Genes: ATN13_4G44840

11. acetyl-CoA:L-glutamate N-acetyltransferase (reversible)
   N-Acetyl-L-glutamate + Coenzyme A -> [FA0705] CoA 2:0 [Acetyl coenzyme A] + Glutamate + H+, proton  (chloroplast)
   Genes: ATN13_4G44840

12. L-Aspartate:2-oxoglutarate aminotransferase (reversible), EC 2.6.1.1
   Glutamate + Oxaloacetate -> alpha-Ketoglutarate, 2-Oxoglutarate + Aspartate  (chloroplast)
   Genes: ATN13_2G22030

13. L-Aspartate:2-oxoglutarate aminotransferase, EC 2.6.1.1
   alpha-Ketoglutarate, 2-Oxoglutarate + Aspartate -> Glutamate + Oxaloacetate  (chloroplast)
   Genes: ATN13_2G22030

14. L-Aspartate:2-oxoglutarate aminotransferase (reversible), EC 2.6.1.1
   Glutamate + Oxaloacetate -> alpha-Ketoglutarate, 2-Oxoglutarate + Aspartate  (chloroplast)
   Genes: ATN13_4G39090

15. L-Aspartate:2-oxoglutarate aminotransferase, EC 2.6.1.1
   alpha-Ketoglutarate, 2-Oxoglutarate + Aspartate -> Glutamate + Oxaloacetate  (chloroplast)
   Genes: ATN13_4G39090

16. L-ornithine:2-oxo-acid aminotransferase (reversible)
   Glutamate + L-glutamic -> alpha-Ketoglutarate, 2-Oxoglutarate + L-Ornithine + H+, proton  (chloroplast)
   Note: Evidence and GPR from Uniprot or BRENDA

17. L-ornithine:2-oxo-acid aminotransferase
   alpha-Ketoglutarate, 2-Oxoglutarate + L-Ornithine + H+, proton -> Glutamate + L-glutamic  (chloroplast)
   Note: Evidence and GPR from Uniprot or BRENDA

18. N2-Acetyl-L-ornithine:L-glutamate N-acetyltransferase, EC 2.3.1.35
   Glutamate + H+, proton + N-Acetylornithine -> L-Ornithine + N-Acetyl-L-glutamate  (chloroplast)
   Genes: ATN13_2G36480

19. Carbamoyl-phosphate:L-ornithine carbamoyltransferase, EC 2.1.3.3
   L-Ornithine + Carbamoyl phosphate -> Orthophosphate + L-Citrulline  (chloroplast)
   Genes: ATN13_1G67720

20. Carbamoyl-phosphate:L-ornithine carbamoyltransferase (reversible), EC 2.1.3.3
   Orthophosphate + L-Citrulline -> L-Ornithine + Carbamoyl phosphate  (chloroplast)
   Genes: ATN13_1G67720

21. L-Citrulline:L-aspartate ligase (AMP-forming), EC 6.3.4.5
   Adenosine 5-triphosphate + Aspartate + L-Citrulline -> Adenosine 5-monophosphate + Diphosphate, Pyrophosphate + N-(L-Arginino)succinate  (chloroplast)
   Genes: ATN13_4G31850

22. 2-(Nomega-L-arginino)succinate arginine-lyase (fumarate-forming), EC 4.3.2.1
   N-(L-Arginino)succinate -> L-Arginine + 2 H+, proton + Fumarate  (chloroplast)
   Genes: ATN13_5G19190

23. L-arginine,NADPH:oxygen oxidoreductase (nitric-oxide-forming)
   3 Nicotinamide adenine dinucleotide phosphate - reduced + 4 O2, oxygen + 2 L-Arginine + 3 H+, proton -> 4 H2O, water + 3 Nicotinamide adenine dinucleotide phosphate + 2 L-Citrulline + 2 Nitric oxide  (chloroplast)
   Genes: ATN13_3G43200

24. L-glutamine amidohydrolase, EC 1.4.7.1, 2.6.1.85, 6.3.4.2, 6.3.5.5
   H2O, water + Glutamine -> Glutamate + Ammonia  (chloroplast)
   Genes: ATN13_2G40270

25. N2-Acetyl-L-ornithine:2-oxoglutarate aminotransferase (reversible), EC 2.6.1.11
   Glutamate + N-Acetyl-L-glutamate 5-semialdehyde -> alpha-Ketoglutarate, 2-Oxoglutarate + H+, proton + N-Acetylornithine  (chloroplast)
   Genes: ATN13_1G72780

26. N2-Acetyl-L-ornithine:2-oxoglutarate aminotransferase, EC 2.6.1.11
   alpha-Ketoglutarate, 2-Oxoglutarate + H+, proton + N-Acetylornithine -> Glutamate + N-Acetyl-L-glutamate 5-semialdehyde  (chloroplast)
   Genes: ATN13_1G72780

27. L-erythro-4-hydroxyglutamate:2-oxoglutarate aminotransferase (reversible)
   Glutamate + (4R)-4-Hydroxy-2-oxoglutarate -> alpha-Ketoglutarate, 2-Oxoglutarate + H+, proton + L-erythro-4-Hydroxyglutamate  (chloroplast)
   Genes: ATN13_2G22030

28. L-erythro-4-hydroxyglutamate:2-oxoglutarate aminotransferase
   alpha-Ketoglutarate, 2-Oxoglutarate + H+, proton + L-erythro-4-Hydroxyglutamate -> Glutamate + (4R)-4-Hydroxy-2-oxoglutarate  (chloroplast)
   Genes: ATN13_2G22030

29. L-erythro-4-hydroxyglutamate:2-oxoglutarate aminotransferase (reversible)
   Glutamate + (4R)-4-Hydroxy-2-oxoglutarate -> alpha-Ketoglutarate, 2-Oxoglutarate + H+, proton + L-erythro-4-Hydroxyglutamate  (chloroplast)
   Genes: ATN13_4G39090

30. L-erythro-4-hydroxyglutamate:2-oxoglutarate aminotransferase
   alpha-Ketoglutarate, 2-Oxoglutarate + H+, proton + L-erythro-4-Hydroxyglutamate -> Glutamate + (4R)-4-Hydroxy-2-oxoglutarate  (chloroplast)
   Genes: ATN13_4G39090

31. 4-hydroxy-2-oxoglutarate glyoxylate-lyase (pyruvate-forming)
   (4R)-4-Hydroxy-2-oxoglutarate -> Pyruvate + Glyoxylate + H+, proton  (chloroplast)
   Note: Evidence and GPR from Uniprot or BRENDA

32. L-arginine:pyruvate aminotransferase
   Pyruvate + L-Arginine + H+, proton -> L-Alanine + 5-Guanidino-2-oxopentanoate  (chloroplast)
   Genes: ATN13_2G18740
   Note: Evidence and GPR from Uniprot or BRENDA

33. L-arginine,NADPH:oxygen oxidoreductase (N-(omega)-hydroxyarginine-forming)
   Nicotinamide adenine dinucleotide phosphate - reduced + O2, oxygen + L-Arginine + H+, proton -> H2O, water + Nicotinamide adenine dinucleotide phosphate + N(omega)-Hydroxyarginine  (chloroplast)
   Genes: ATN13_3G43200

34. L-glutamine amidohydrolase, EC 1.4.7.1, 2.6.1.85, 6.3.4.2, 6.3.5.5
   H2O, water + Glutamine -> Glutamate + Ammonia  (chloroplast)
   Genes: ATN13_5G13020

35. L-glutamine amidohydrolase, EC 1.4.7.1, 2.6.1.85, 6.3.4.2, 6.3.5.5
   H2O, water + Glutamine -> Glutamate + Ammonia  (chloroplast)
   Genes: ATN13_5G52560

36. N2-acetyl-L-ornithine amidohydrolase
   H2O, water + N-Acetylornithine -> Acetate + L-Ornithine + H+, proton  (chloroplast)
   Note: Evidence and GPR from Uniprot or BRENDA

37. 2-(Nomega-L-arginino)succinate arginine-lyase (fumarate-forming) (reversible), EC 4.3.2.1
   L-Arginine + 2 H+, proton + Fumarate -> N-(L-Arginino)succinate  (chloroplast)
   Genes: ATN13_5G19190

38. L-proline:NAD+ 5-oxidoreductase (reversible), EC 1.5.1.2
   Nicotinamide adenine dinucleotide - reduced + 2 H+, proton + (S)-1-pyrroline-5-carboxylate -> L-Proline + Nicotinamide adenine dinucleotide  (chloroplast)

39. L-proline:NAD+ 5-oxidoreductase, EC 1.5.1.2
   L-Proline + Nicotinamide adenine dinucleotide -> Nicotinamide adenine dinucleotide - reduced + 2 H+, proton + (S)-1-pyrroline-5-carboxylate  (chloroplast)

40. ATP:N-acetyl-L-glutamate 5-phosphotransferase, EC 2.7.2.8
   Adenosine 5-triphosphate + H+, proton + N-Acetyl-L-glutamate -> Adenosine 5-diphosphate + N-Acetyl-L-glutamate 5-phosphate  (chloroplast)
   Genes: ATN13_3G52980

41. N-acetyl-L-glutamate-5-semialdehyde:NADP+ 5-oxidoreductase (phosphrylating) (reversible), EC 1.2.1.38
   Nicotinamide adenine dinucleotide phosphate - reduced + N-Acetyl-L-glutamate 5-phosphate -> Nicotinamide adenine dinucleotide phosphate + Orthophosphate + H+, proton + N-Acetyl-L-glutamate 5-semialdehyde  (chloroplast)
   Genes: ATN13_2G19860

42. 4-guanidinobutanamide amidohydrolase
   H2O, water + H+, proton + 4-Guanidinobutanamide -> 4-Guanidinobutanoate + Ammonia  (chloroplast)
   Note: Evidence and GPR from Uniprot or BRENDA

43. (spontaneous) (reversible)
   H2O, water + H+, proton + (S)-1-pyrroline-5-carboxylate -> L-glutamic  (chloroplast)

44. (spontaneous)
   L-glutamic -> H2O, water + H+, proton + (S)-1-pyrroline-5-carboxylate  (chloroplast)

45. 4-(gamma-L-glutamylamino)butanoate amidohydrolase
   H2O, water + 4-(L-gamma-Glutamylamino)butanoate -> Glutamate + H+, proton + 4-Aminobutanoate  (chloroplast)
   Note: Evidence and GPR from Uniprot or BRENDA

46. N-acetyl-L-glutamate-5-semialdehyde:NADP+ 5-oxidoreductase (phosphrylating), EC 1.2.1.38
   Nicotinamide adenine dinucleotide phosphate + Orthophosphate + H+, proton + N-Acetyl-L-glutamate 5-semialdehyde -> Nicotinamide adenine dinucleotide phosphate - reduced + N-Acetyl-L-glutamate 5-phosphate  (chloroplast)
   Genes: ATN13_2G19860

Subsystem: Arginine and proline metabolism